lipid IVA biosynthesis (H. pylori) in an organism or community that the file does not name
Subsystem of BC (cumbof/muODE), a genome-scale metabolic model of an organism or community that the file does not name. It holds 6 reactions and 6 genes.

- UDP-N-acetylglucosamine + HMA => UDP-3-O-(beta-hydroxymyristoyl)-N-acetylglucosamine + ACP in the cytosol. (R)-3-Hydroxytetradecanoly-[acyl-carrier-protein]:UDP-N-acetyl-glucosamine 3-O-(3-hydroxytetradecanoyl)transferase (EC 2.3.1.129), encoded by CP022412_2_1435.
- H2O + UDP-3-O-(beta-hydroxymyristoyl)-N-acetylglucosamine <=> Acetate + UDP-3-O-(beta-hydroxymyristoyl)-D-glucosamine in the cytosol. UDP-3-O-[(3R)-3-hydroxymyristoyl]-N-acetylglucosamine amidohydrolase (EC 3.5.1.108), encoded by CP022412_2_1436.
- UDP-3-O-(beta-hydroxymyristoyl)-D-glucosamine + HMA => H+ + UDP-2,3-bis(3-hydroxytetradecanoyl)glucosamine + ACP in the cytosol. (3R)-3-hydroxymyristoyl-[acyl-carrier protein]:UDP-3-O-[(3R)-3-hydroxymyristoyl]-alpha-D-glucosamine N-acetyltransferase (EC 2.3.1.191), encoded by CP022412_2_1437.
- H2O + UDP-2,3-bis(3-hydroxytetradecanoyl)glucosamine => 2 H+ + UMP + Lipid X in the cytosol. UDP-2,3-bis[(3R)-3-hydroxymyristoyl]-alpha-D-glucosamine 2,3-bis[(3R)-3-hydroxymyristoyl]-beta-D-glucosaminyl 1-phosphate phosphohydrolase (EC 3.6.1.54), encoded by CP022412_2_1058.
- UDP-2,3-bis(3-hydroxytetradecanoyl)glucosamine + Lipid X <=> UDP + Lipid A disaccharide in the cytosol. UDP-2,3-bis(3-hydroxytetradecanoyl)glucosamine:2,3-bis-(3-hydroxytetradecanoyl)-alpha-D-glucosaminyl-1-phosphate 2,3-bis(3-hydroxytetradecanoyl)-glucosaminyltransferase (EC 2.4.1.182), encoded by CP022412_2_1334.
- ATP + Lipid A disaccharide => H+ + ADP + Lipid IV(A) in the cytosol. ATP:2,3,2',3'-tetrakis(3-hydroxytetradecanoyl)-D-glucosaminyl-beta-D-1,6-glucosaminyl-alpha-phosphate 4-O'-phosphotransferase (EC 2.7.1.130), encoded by CP022412_2_3406.